PWY-8440 in an organism or community that the file does not name
Subsystem of GCA_003269275.1 (dienerlab/2026_strain_course), a genome-scale metabolic model of an organism or community that the file does not name. It holds 17 reactions and 6 genes.

1. Adenosine:phosphate alpha-D-ribosyltransferase, EC 2.4.2.1
   Phosphate + Adenosine ⇌ Ribose 1-phosphate + Adenine  (cytosol)
   Genes: QLTS01000001_1_92
   KEGG R01561; MetaNetX MNXR103343

2. Deoxyadenosine:orthophosphate ribosyltransferase, EC 2.4.2.1
   Phosphate + Deoxyadenosine ⇌ Adenine + deoxyribose-1-phosphate  (cytosol)
   Genes: QLTS01000001_1_92
   KEGG R02557; MetaNetX MNXR103344

3. Deoxyguanosine:orthophosphate ribosyltransferase, EC 2.4.2.1
   Phosphate + Deoxyguanosine ⇌ Guanine + deoxyribose-1-phosphate  (cytosol)
   Genes: QLTS01000001_1_92
   KEGG R01969; MetaNetX MNXR103346

4. guanosine:phosphate alpha-D-ribosyltransferase, EC 2.4.2.1
   Phosphate + Guanosine ⇌ Ribose 1-phosphate + Guanine  (cytosol)
   Genes: QLTS01000001_1_92
   KEGG R02147; MetaNetX MNXR103345

5. inosine:phosphate alpha-D-ribosyltransferase, EC 2.4.2.1
   Phosphate + Inosine ⇌ Ribose 1-phosphate + HYXN  (cytosol)
   Genes: QLTS01000001_1_92
   KEGG R01863; MetaNetX MNXR103347

6. Deoxyinosine:orthophosphate ribosyltransferase, EC 2.4.2.1
   Phosphate + Deoxyinosine ⇌ HYXN + deoxyribose-1-phosphate  (cytosol)
   Genes: QLTS01000001_1_92
   KEGG R02748; MetaNetX MNXR103348

7. deoxyuridine:orthophosphate 2-deoxy-D-ribosyltransferase, EC 2.4.2.1
   Phosphate + Deoxyuridine ⇌ Uracil + deoxyribose-1-phosphate  (cytosol)
   Genes: QLTS01000001_1_92
   KEGG R02484; MetaNetX MNXR97818

8. purine-nucleoside:phosphate ribosyltransferase, EC 2.4.2.1
   Phosphate + Nebularine ⇌ Ribose 1-phosphate + Purine  (cytosol)
   Genes: QLTS01000001_1_92
   KEGG R08368; MetaNetX MNXR103350

9. 1,2-Ethanediol:NAD+ oxidoreductase, EC 1.1.1.77
   NAD + 1,2-Ethanediol ⇌ H+ + NADH + Glycolaldehyde  (cytosol)
   Genes: QLTS01000008_1_85
   KEGG R01781; MetaNetX MNXR107167

10. Propane-1,2-diol:NAD+ oxidoreductase, EC 1.1.1.77
   NAD + 1,2-Propanediol ⇌ H+ + NADH + L-Lactaldehyde  (cytosol)
   Genes: QLTS01000008_1_85
   KEGG R02257; MetaNetX MNXR107413

11. L-Fuculose-1-phosphate lactaldehyde-lyase, EC 4.1.2.17
   L-Fuculose1-phosphate ⇌ Glycerone-phosphate + L-Lactaldehyde  (cytosol)
   Genes: QLTS01000001_1_89
   KEGG R02262; MetaNetX MNXR99470

12. (S)-Propane-1,2-diol:NAD+ oxidoreductase, EC 1.1.1.77
   NAD + (2S)-propane-1,2-diol ⇌ H+ + NADH + L-Lactaldehyde  (cytosol)
   Genes: QLTS01000008_1_85

13. N-Ribosylnicotinamide:orthophosphate ribosyltransferase, EC 2.4.2.1
   Phosphate + N-Ribosylnicotinamide → H+ + Ribose 1-phosphate + Nicotinamide  (cytosol)
   Genes: QLTS01000001_1_92
   KEGG R02294; MetaNetX MNXR103048

14. Nicotinate D-ribonucleoside:orthophosphate ribosyltransferase, EC 2.4.2.1
   Phosphate + Nicotinate D-ribonucleoside → H+ + Ribose 1-phosphate + Niacin  (cytosol)
   Genes: QLTS01000001_1_92
   KEGG R02295; MetaNetX MNXR102011

15. Xanthosine:orthophosphate ribosyltransferase, EC 2.4.2.1
   Phosphate + Xanthosine → Ribose 1-phosphate + XAN  (cytosol)
   Genes: QLTS01000001_1_92
   KEGG R02297; MetaNetX MNXR103349

16. (R)-Propane-1,2-diol:NAD+ oxidoreductase, EC 1.1.1.77
   NAD + (R)-1,2-Propanediol ⇌ H+ + NADH + D-Lactaldehyde  (cytosol)
   Genes: QLTS01000008_1_85
   KEGG R03080; MetaNetX MNXR95713

17. ribose 1,5-bisphosphate isomerase, EC 5.3.1.29
   Ribose 1,5-bisphosphate ⇌ 2 H+ + D-Ribulose 1,5-bisphosphate  (cytosol)
   Genes: QLTS01000001_1_113 or QLTS01000002_1_131 or QLTS01000006_1_80
   KEGG R10555; MetaNetX MNXR103436